One subsystem of Aliivibrio_sp_A11_bc57_testmultiplegenomes (TheMEMOLab/SalmonMicrobialGenomeAtlas_SMGA), a genome-scale metabolic model of an organism or community that the file does not name: 17 reactions and 11 genes.

- ATP + Cobinamide + H+ ⇌ Adenosyl cobinamide + triphosphate(5-) in the cytosol. Cobinamide adenyltransferase (EC 2.5.1.17), encoded by Aliivibrio_sp._A11_bc57__testmultiplegenomes.RAST.CDS.3204 or (Aliivibrio_sp._A11_bc57__testmultiplegenomes.RAST.CDS.3094 or Aliivibrio_sp._A11_bc57__testmultiplegenomes.RAST.CDS.259).
- Adenosyl cobinamide + ATP → Adenosyl cobinamide phosphate + ADP + H+ in the cytosol. Adenosyl cobinamide kinase (EC 2.7.1.156), encoded by Aliivibrio_sp._A11_bc57__testmultiplegenomes.RAST.CDS.1064.
- Adenosyl cobinamide phosphate + GTP + H+ → Adenosine-GDP-cobinamide + Diphosphate in the cytosol. Adenosyl cobinamide phosphate guanyltransferase (EC 2.7.7.62), no gene assigned.
- Adenosine-GDP-cobinamide + N1-(alpha-D-ribosyl)-5,6-dimethylbenzimidazole → Adenosylcobalamin + GMP + H+ in the cytosol. Adenosylcobalamin 5-phosphate synthase (EC 2.7.8.26), no gene assigned.
- ATP + Cob(I)alamin + H+ ⇌ Adenosylcobalamin + triphosphate(5-) in the cytosol. cob(I)alamin adenosyltransferase (EC 2.5.1.17), encoded by Aliivibrio_sp._A11_bc57__testmultiplegenomes.RAST.CDS.3204 or (Aliivibrio_sp._A11_bc57__testmultiplegenomes.RAST.CDS.259 or Aliivibrio_sp._A11_bc57__testmultiplegenomes.RAST.CDS.3094).
- Adenosyl cobinamide + GTP → Adenosyl cobinamide phosphate + GDP + H+ in the cytosol. Adenosyl cobinamide kinase (GTP), encoded by Aliivibrio_sp._A11_bc57__testmultiplegenomes.RAST.CDS.1064.
- 2 S-Adenosyl-L-methionine + Coproporphyrinogen III → 2 CO2 + 2 5-Deoxyadenosine + 2 L-methionine + Protoporphyrinogen IX in the cytosol. Oxygen Independent coproporphyrinogen-III oxidase (EC 1.3.98.3, 1.3.99.22), encoded by Aliivibrio_sp._A11_bc57__testmultiplegenomes.RAST.CDS.2179.
- 3 Fumarate + Protoporphyrinogen IX → Protoporphyrin + 3 Succinate in the cytosol. protoporphyrinogen oxidase (anaerobic) (EC 1.3.3.4), encoded by Aliivibrio_sp._A11_bc57__testmultiplegenomes.RAST.CDS.2232.
- ATP + Cob(I)yrinate a,c diamide + H+ → Adenosyl cobyrinate diamide + triphosphate(5-) in the cytosol. cob(I)yrinic acid a,c-diamide adenosyltransferase (EC 2.5.1.17), encoded by Aliivibrio_sp._A11_bc57__testmultiplegenomes.RAST.CDS.3204 or (Aliivibrio_sp._A11_bc57__testmultiplegenomes.RAST.CDS.259 or Aliivibrio_sp._A11_bc57__testmultiplegenomes.RAST.CDS.3094).
- Adenosyl cobyrinate diamide + 4 ATP + 4 L-glutamine + 4 H2O → adenosyl-cobyric acid + 4 ADP + 4 L-glutamate + 4 H+ + 4 phosphate in the cytosol. adenosylcobyric acid synthase (glutamine-hydrolysing) (EC 6.3.5.10), encoded by Aliivibrio_sp._A11_bc57__testmultiplegenomes.RAST.CDS.3330 or Aliivibrio_sp._A11_bc57__testmultiplegenomes.RAST.CDS.3331.
- adenosyl-cobyric acid + 1-Aminopropan-2-ol + ATP → Adenosyl cobinamide + ADP + H+ + phosphate in the cytosol. adenosylcobinamide-phosphate synthase (EC 6.3.1.10), encoded by Aliivibrio_sp._A11_bc57__testmultiplegenomes.RAST.CDS.2685.
- adenosyl-cobyric acid + D-1-Aminopropan-2-ol O-phosphate + ATP → Adenosyl cobinamide phosphate + ADP + H+ + phosphate in the cytosol. adenosylcobinamide-phosphate synthase (EC 6.3.1.10), encoded by Aliivibrio_sp._A11_bc57__testmultiplegenomes.RAST.CDS.2685.
- N1-(5-Phospho-alpha-D-ribosyl)-5,6-dimethylbenzimidazole + H2O → phosphate + N1-(alpha-D-ribosyl)-5,6-dimethylbenzimidazole in the cytosol. alpha-ribazole 5-phosphate phosphatase (EC 3.1.3.73), no gene assigned.
- S-Adenosyl-L-methionine + Uroporphyrinogen III ⇌ S-Adenosyl-L-homocysteine + H+ + Precorrin 1 in the cytosol. S adenosyl L methionine uroporphyrinogen III C methyltransferase, encoded by Aliivibrio_sp._A11_bc57__testmultiplegenomes.RAST.CDS.1468.
- S-Adenosyl-L-methionine + Precorrin 1 ⇌ S-Adenosyl-L-homocysteine + dihydrosirohydrochlorin in the cytosol. S adenosyl L methionine precorrin 1 C methyltransferase, encoded by Aliivibrio_sp._A11_bc57__testmultiplegenomes.RAST.CDS.1468.
- dihydrosirohydrochlorin + NAD+ → H+ + NADH + sirohydrochlorin in the cytosol. sirohydrochlorin dehydrogenase (NAD) (EC 1.3.1.76), encoded by Aliivibrio_sp._A11_bc57__testmultiplegenomes.RAST.CDS.538.
- Fe2+ + sirohydrochlorin → 3 H+ + Siroheme in the cytosol. sirohydrochlorin ferrochelatase (EC 4.99.1.4), encoded by Aliivibrio_sp._A11_bc57__testmultiplegenomes.RAST.CDS.538.

Subsystem: Vitamin B12 metabolism